One subsystem of ModelinRefCondition_phllqne_c (bgoli/cbmpy-dev), a genome-scale metabolic model of an organism or community that the file does not name: 5 reactions.
The model file names no subsystems; reactions are grouped by the subsystem or pathway that their identifiers have in BiGG, VMH, KEGG or MetaCyc, so a group may be only a fragment of its pathway.

1. D-Lactaldehyde_NAD+ oxidoreductase (glutathione-formylating)
   NAD+ + Reduced glutathione + D-Lactaldehyde <=> H+ + NADH + (R)-S-Lactoylglutathione  (cytosol)

2. D-lactate dehydrogenase, EC 1.1.1.28
   NAD+ + D-Lactate <=> H+ + NADH + Pyruvate  (cytosol)

3. acetate kinase, EC 2.7.2.1, 2.7.2.15
   ATP + Acetate <=> ADP + Acetyl phosphate  (cytosol)

4. phosphotransacetylase, EC 2.3.1.8
   Acetyl-CoA + Phosphate <=> CoA + Acetyl phosphate  (cytosol)

5. acetyl-CoA synthetase, EC 6.2.1.1
   ATP + CoA + Acetate => Diphosphate + Acetyl-CoA + AMP  (cytosol)

Subsystem: Pyruvate metabolism